Transport, periplasmatic in Salmonella enterica subsp enterica serovar Newport str CVM 21550 (part 1 of 2)
Subsystem of AGORA2 Salmonella enterica subsp enterica serovar Newport str CVM 21550, a genome-scale metabolic model of Salmonella enterica subsp enterica serovar Newport str CVM 21550, version 2.01. It holds 441 reactions.

1. (S)-propane-1,2-diol diffusion extracellular to periplasm (12PPD_Stex)
   (S)-propane-1,2-diol [extracellular space] <-> (S)-propane-1,2-diol [periplasm]

2. S-Propane-1,2-diol facilitated transport, periplasmatic (12PPDtpp)
   (S)-propane-1,2-diol [periplasm] <-> (S)-propane-1,2-diol [cytosol]

3. 1,5-Diaminopentane diffusion extracellular to periplasm (15DAPtex)
   1,5-Diaminopentane [extracellular space] <-> 1,5-Diaminopentane [periplasm]

4. Lysine/Cadaverine antiporter, periplasmatic (CADVtpp)
   1,5-Diaminopentane [cytosol] + H+ [periplasm] + L-lysine [periplasm] <-> 1,5-Diaminopentane [periplasm] + H+ [cytosol] + L-lysine [cytosol]

5. L-lysine reversible transport via proton symport, periplasmatic (LYSt2rpp)
   H+ [periplasm] + L-lysine [periplasm] <-> H+ [cytosol] + L-lysine [cytosol]

6. L-lysine transport out via proton antiport (cytoplasm to extracellular), periplasmatic (LYSt3pp)
   H+ [periplasm] + L-lysine [cytosol] -> H+ [cytosol] + L-lysine [periplasm]

7. L-lysine diffusion extracellular to periplasm (LYS_Ltex)
   L-lysine [extracellular space] <-> L-lysine [periplasm]

8. 1,5-Diaminopentane (cadaverine) export, periplasmatic (15DAPtpp)
   1,5-Diaminopentane [cytosol] -> 1,5-Diaminopentane [periplasm]

9. 2-Dehydro-3-deoxy-D-gluconate diffusion extracellular to periplasm (2DDGLCNtex)
   2-Dehydro-3-deoxy-D-gluconate [extracellular space] <-> 2-Dehydro-3-deoxy-D-gluconate [periplasm]

10. 2-dehydro-3-deoxy-D-gluconate transport via proton symport, reversible, periplasmatic (DDGLCNt2rpp)
   2-Dehydro-3-deoxy-D-gluconate [periplasm] + H+ [periplasm] <-> 2-Dehydro-3-deoxy-D-gluconate [cytosol] + H+ [cytosol]

11. 2-Demethylmenaquinone 8 diffusion extracellular to periplasm (2DMMQ8tex)
   2-Demethylmenaquinone 8 [extracellular space] <-> 2-Demethylmenaquinone 8 [periplasm]

12. 2-Demethylmenaquinone 8 uptake via ABC transporter, periplasmatic (2DMMQ8abcpp)
   2-Demethylmenaquinone 8 [periplasm] + ATP [cytosol] + H2O [cytosol] -> 2-Demethylmenaquinone 8 [cytosol] + ADP [cytosol] + H+ [cytosol] + phosphate [cytosol]

13. (3,4-dihydroxyphenyl)acetate diffusion extracellular to periplasm (34DHPHAtex)
   (3,4-dihydroxyphenyl)acetate [extracellular space] <-> (3,4-dihydroxyphenyl)acetate [periplasm]

14. (3,4-dihydroxyphenyl)acetate transport in via proton symport reversible, periplasmatic (34DHPHAt2rpp)
   (3,4-dihydroxyphenyl)acetate [periplasm] + H+ [periplasm] <-> (3,4-dihydroxyphenyl)acetate [cytosol] + H+ [cytosol]

15. L-dopa diffusion extracellular to periplasm (34DHPHEtex)
   L-dopa [extracellular space] <-> L-dopa [periplasm]

16. L-Dopa/Dopamine antiport, periplasmatic (DOPA34DHPHEtpp)
   L-dopa [periplasm] + Dopamine [cytosol] <-> L-dopa [cytosol] + Dopamine [periplasm]

17. Dopamine diffusion extracellular to periplasm (DOPAtex)
   Dopamine [extracellular space] <-> Dopamine [periplasm]

18. 3-Hydroxyphenylacetate diffusion extracellular to periplasm (3HPHACtex)
   3-Hydroxyphenylacetate [extracellular space] <-> 3-Hydroxyphenylacetate [periplasm]

19. 3-Hydroxyphenylacetate transport in via proton symport reversible, periplasmatic (33HPHACt2rpp)
   3-Hydroxyphenylacetate [periplasm] + H+ [periplasm] <-> 3-Hydroxyphenylacetate [cytosol] + H+ [cytosol]

20. 4-Aminobutanoate diffusion extracellular to periplasm (4ABUTtex)
   4-Aminobutanoate [extracellular space] <-> 4-Aminobutanoate [periplasm]

21. Transport of 4-Aminobutyrate  via Proton Symport, Reversible, periplasmatic (ABUTt2rpp)
   4-Aminobutanoate [periplasm] + H+ [periplasm] <-> 4-Aminobutanoate [cytosol] + H+ [cytosol]

22. (4-hydroxyphenyl)acetaldehyde diffusion extracellular to periplasm (4HOXPACDtex)
   (4-hydroxyphenyl)acetaldehyde [extracellular space] <-> (4-hydroxyphenyl)acetaldehyde [periplasm]

23. (4-hydroxyphenyl)acetaldehyde transport in via proton symport reversible, periplasmatic (4HOXPACDt2rpp)
   (4-hydroxyphenyl)acetaldehyde [periplasm] + H+ [periplasm] <-> (4-hydroxyphenyl)acetaldehyde [cytosol] + H+ [cytosol]

24. 5-aminosalicylic acid (Mesalamine) diffusion extracellular to periplasm (5ASAtex)
   5-Aminosalicylic Acid (Mesalamine) [extracellular space] <-> 5-Aminosalicylic Acid (Mesalamine) [periplasm]

25. 5-aminosalicylic acid permease, periplasmatic (5ASAppp)
   5-Aminosalicylic Acid (Mesalamine) [periplasm] <-> 5-Aminosalicylic Acid (Mesalamine) [cytosol]

26. 5-Fluorouracil diffusion extracellular to periplasm (5FURAtex)
   5-Fluorouracil [extracellular space] <-> 5-Fluorouracil [periplasm]

27. 5-Fluorouracil transport via Faciliated Diffusion, periplasmatic (5FURAtpp)
   5-Fluorouracil [periplasm] <-> 5-Fluorouracil [cytosol]

28. 7-Aminoclonazepam diffusion extracellular to periplasm (7A_CZPtex)
   7-Aminoclonazepam [extracellular space] <-> 7-Aminoclonazepam [periplasm]

29. N-Acetyl-5-Aminosalicylic Acid permease, periplasmatic (AC5ASAppp)
   N-Acetyl-5-Aminosalicylic Acid [cytosol] <-> N-Acetyl-5-Aminosalicylic Acid [periplasm]

30. N-Acetyl-5-Aminosalicylic Acid diffusion extracellular to periplasm (AC5ASAtex)
   N-Acetyl-5-Aminosalicylic Acid [extracellular space] <-> N-Acetyl-5-Aminosalicylic Acid [periplasm]

31. acetaldehyde diffusion extracellular to periplasm (ACALDtex)
   Acetaldehyde [extracellular space] <-> Acetaldehyde [periplasm]

32. Acetaldehyde Reversible Transport, periplasmatic (ACALDtpp)
   Acetaldehyde [periplasm] <-> Acetaldehyde [cytosol]

33. N-acetyl-D-glucosamine diffusion extracellular to periplasm (ACGAMtex)
   N-acetyl-D-glucosamine [extracellular space] <-> N-acetyl-D-glucosamine [periplasm]

34. N-acetylglucosamine transport via proton symport irreversible, periplasmatic (ACGAMt2pp)
   N-acetyl-D-glucosamine [periplasm] + H+ [periplasm] -> N-acetyl-D-glucosamine [cytosol] + H+ [cytosol]

35. N-Acetyl-D-glucosamine transport via PEP:Pyr PTS, periplasmatic (ACGAptspp)
   N-acetyl-D-glucosamine [periplasm] + Phosphoenolpyruvate [cytosol] -> N-acetyl-D-glucosamine 6-phosphate(2-) [cytosol] + Pyruvate [cytosol]

36. Transport of Pyruvate Reversible via Proton Symport, periplasmatic (PYRt2rpp)
   H+ [periplasm] + Pyruvate [periplasm] <-> H+ [cytosol] + Pyruvate [cytosol]

37. N-Acetylisoniazid permease, periplasmatic (ACISNZDppp)
   N-Acetylisoniazid [cytosol] <-> N-Acetylisoniazid [periplasm]

38. N-Acetylisoniazid diffusion extracellular to periplasm (ACISNZDtex)
   N-Acetylisoniazid [extracellular space] <-> N-Acetylisoniazid [periplasm]

39. N-acetylneuraminate diffusion extracellular to periplasm (ACNAMtex)
   N-acetylneuraminate [extracellular space] <-> N-acetylneuraminate [periplasm]

40. N-acetylneuraminic acid uptake via ABC transporter, periplasmatic (ACNAMabcpp)
   N-acetylneuraminate [periplasm] + ATP [cytosol] + H2O [cytosol] -> N-acetylneuraminate [cytosol] + ADP [cytosol] + H+ [cytosol] + phosphate [cytosol]

41. acetate diffusion extracellular to periplasm (ACtex)
   Acetate [extracellular space] <-> Acetate [periplasm]

42. acetate transporter, periplasmatic (ACtrpp)
   Acetate [periplasm] <-> Acetate [cytosol]

43. Adenine diffusion extracellular to periplasm (ADEtex)
   Adenine [extracellular space] <-> Adenine [periplasm]

44. Adenosine diffusion extracellular to periplasm (ADNtex)
   Adenosine [extracellular space] <-> Adenosine [periplasm]

45. Adenosine Transport Cnt3, periplasmatic (ADNCNT3tcpp)
   Adenosine [periplasm] + H+ [periplasm] <-> Adenosine [cytosol] + H+ [cytosol]

46. Adenosylcobalamin diffusion extracellular to periplasm (ADOCBLtex)
   Adenosylcobalamin [extracellular space] <-> Adenosylcobalamin [periplasm]

47. Adenosylcobalamin transport via ABC system, periplasmatic (ADOCBLabcpp)
   Adenosylcobalamin [periplasm] + ATP [cytosol] + H2O [cytosol] -> Adenosylcobalamin [cytosol] + ADP [cytosol] + H+ [cytosol] + phosphate [cytosol]

48. Release of B12 by SIMPle Diffusion, periplasmatic (CBLTDepp)
   Adenosylcobalamin [cytosol] -> Adenosylcobalamin [periplasm]

49. 2-Oxoglutarate diffusion extracellular to periplasm (AKGtex)
   2-Oxoglutarate [extracellular space] <-> 2-Oxoglutarate [periplasm]

50. 2-oxoglutarate reversible transport via symport, periplasmatic (AKGt2rpp)
   2-Oxoglutarate [periplasm] + H+ [periplasm] <-> 2-Oxoglutarate [cytosol] + H+ [cytosol]

51. L-alanyl-L-aspartate diffusion extracellular to periplasm (ALAASPtex)
   L-alanyl-L-aspartate [extracellular space] <-> L-alanyl-L-aspartate [periplasm]

52. L-alanyl-L-aspartate transport via ABC system, periplasmatic (ALAASPabcpp)
   L-alanyl-L-aspartate [periplasm] + ATP [cytosol] + H2O [cytosol] -> ADP [cytosol] + L-alanyl-L-aspartate [cytosol] + H+ [cytosol] + phosphate [cytosol]

53. L-alanyl-L-glutamine diffusion extracellular to periplasm (ALAGLNtex)
   L-alanyl-L-glutamine [extracellular space] <-> L-alanyl-L-glutamine [periplasm]

54. L-alanyl-L-glutamine transport via ABC system, periplasmatic (ALAGLNabcpp)
   L-alanyl-L-glutamine [periplasm] + ATP [cytosol] + H2O [cytosol] -> ADP [cytosol] + L-alanyl-L-glutamine [cytosol] + H+ [cytosol] + phosphate [cytosol]

55. L-alanyl-L-glutamate diffusion extracellular to periplasm (ALAGLUtex)
   L-alanyl-L-glutamate [extracellular space] <-> L-alanyl-L-glutamate [periplasm]

56. L-alanyl-L-glutamate transport via ABC system, periplasmatic (ALAGLUabcpp)
   L-alanyl-L-glutamate [periplasm] + ATP [cytosol] + H2O [cytosol] -> ADP [cytosol] + L-alanyl-L-glutamate [cytosol] + H+ [cytosol] + phosphate [cytosol]

57. L-alanylglycine diffusion extracellular to periplasm (ALAGLYtex)
   L-alanylglycine [extracellular space] <-> L-alanylglycine [periplasm]

58. L-alanylglycine transport via ABC system, periplasmatic (ALAGLYabcpp)
   L-alanylglycine [periplasm] + ATP [cytosol] + H2O [cytosol] -> ADP [cytosol] + L-alanylglycine [cytosol] + H+ [cytosol] + phosphate [cytosol]

59. L-alanyl-L-histidine diffusion extracellular to periplasm (ALAHIStex)
   L-alanyl-L-histidine [extracellular space] <-> L-alanyl-L-histidine [periplasm]

60. L-alanyl-L-histidine transport via ABC system, periplasmatic (ALAHISabcpp)
   L-alanyl-L-histidine [periplasm] + ATP [cytosol] + H2O [cytosol] -> ADP [cytosol] + L-alanyl-L-histidine [cytosol] + H+ [cytosol] + phosphate [cytosol]

61. L-alanyl-L-leucine diffusion extracellular to periplasm (ALALEUtex)
   L-alanyl-L-leucine [extracellular space] <-> L-alanyl-L-leucine [periplasm]

62. L-alanyl-L-leucine transport via ABC system, periplasmatic (ALALEUabcpp)
   L-alanyl-L-leucine [periplasm] + ATP [cytosol] + H2O [cytosol] -> ADP [cytosol] + L-alanyl-L-leucine [cytosol] + H+ [cytosol] + phosphate [cytosol]

63. L-alanyl-L-threonine diffusion extracellular to periplasm (ALATHRtex)
   L-alanyl-L-threonine [extracellular space] <-> L-alanyl-L-threonine [periplasm]

64. L-alanyl-L-threonine transport via ABC system, periplasmatic (ALATHRabcpp)
   L-alanyl-L-threonine [periplasm] + ATP [cytosol] + H2O [cytosol] -> ADP [cytosol] + L-alanyl-L-threonine [cytosol] + H+ [cytosol] + phosphate [cytosol]

65. D-alanine diffusion extracellular to periplasm (ALA_Dtex)
   D-alanine [extracellular space] <-> D-alanine [periplasm]

66. D-Alanine Transport via Proton Symport, periplasmatic (DALAt2rpp)
   D-alanine [periplasm] + H+ [periplasm] <-> D-alanine [cytosol] + H+ [cytosol]

67. L-alanine diffusion extracellular to periplasm (ALA_Ltex)
   L-alanine [extracellular space] <-> L-alanine [periplasm]

68. Transport of Alanine via Pat4, periplasmatic (ALAPAT4tepp)
   L-alanine [periplasm] <-> L-alanine [cytosol]

69. L-alanine transport in via proton symport, periplasmatic (ALAt2pp)
   L-alanine [periplasm] + H+ [periplasm] -> L-alanine [cytosol] + H+ [cytosol]

70. Allantoin diffusion extracellular to periplasm (ALLTNtex)
   Allantoin [extracellular space] <-> Allantoin [periplasm]

71. Allatoin transport in via proton symport, periplasmatic (ALLTNt2rpp)
   Allantoin [periplasm] + H+ [periplasm] <-> Allantoin [cytosol] + H+ [cytosol]

72. 7-Amino Nitrozepam diffusion extracellular to periplasm (ANZPtex)
   7-Amino Nitrozepam [extracellular space] <-> 7-Amino Nitrozepam [periplasm]

73. Arabinotriose diffusion extracellular to periplasm (ARABTTRtex)
   Arabinotriose [extracellular space] <-> Arabinotriose [periplasm]

74. D-Arabinose diffusion extracellular to periplasm (ARAB_Dtex)
   D-Arabinose [extracellular space] <-> D-Arabinose [periplasm]

75. D-Arabinose transport via proton symport, periplasmatic (ARABDt2pp)
   D-Arabinose [periplasm] + H+ [periplasm] <-> D-Arabinose [cytosol] + H+ [cytosol]

76. L-arabinose diffusion extracellular to periplasm (ARAB_Ltex)
   L-arabinose [extracellular space] <-> L-arabinose [periplasm]

77. L-arabinose transport via ABC system, periplasmatic (ARBabcpp), EC 3.6.3.17
   L-arabinose [periplasm] + ATP [cytosol] + H2O [cytosol] -> ADP [cytosol] + L-arabinose [cytosol] + H+ [cytosol] + phosphate [cytosol]

78. Arbutin diffusion extracellular to periplasm (ARBTtex)
   Arbutin [extracellular space] <-> Arbutin [periplasm]

79. arbutin transport via PEP:Pyr PTS, periplasmatic (ARBTptspp)
   Arbutin [periplasm] + Phosphoenolpyruvate [cytosol] -> Arbutin 6-phosphate [cytosol] + Pyruvate [cytosol]

80. L-arginine diffusion extracellular to periplasm (ARG_Ltex)
   L-arginine [extracellular space] <-> L-arginine [periplasm]

81. Y+Lat2 Utilized Transport, periplasmatic (r1667pp)
   L-arginine [periplasm] + Ornithine [cytosol] <-> L-arginine [cytosol] + Ornithine [periplasm]

82. ornithine transport via ABC system, periplasmatic (ORNabcpp), EC 3.6.3.21
   ATP [cytosol] + H2O [cytosol] + Ornithine [periplasm] -> ADP [cytosol] + H+ [cytosol] + Ornithine [cytosol] + phosphate [cytosol]

83. orntithine reversible transport in via proton symport, periplasmatic (ORNt2rpp)
   H+ [periplasm] + Ornithine [periplasm] <-> H+ [cytosol] + Ornithine [cytosol]

84. putrescine/ornithine antiporter, periplasmatic (PTRCORNt7pp)
   Ornithine [cytosol] + Putrescine [periplasm] <-> Ornithine [periplasm] + Putrescine [cytosol]

85. Ornithine diffusion extracellular to periplasm (ORNtex)
   Ornithine [extracellular space] <-> Ornithine [periplasm]

86. L-aspartate diffusion extracellular to periplasm (ASP_Ltex)
   L-aspartate [extracellular space] <-> L-aspartate [periplasm]

87. L-aspartate transport via ABC system, periplasmatic (ASPabcpp), EC 3.6.3.21
   L-aspartate [periplasm] + ATP [cytosol] + H2O [cytosol] -> ADP [cytosol] + L-aspartate [cytosol] + H+ [cytosol] + phosphate [cytosol]

88. Aspartate transport via proton symport (2 H) irreversible, periplasmatic (ASPt2_2ipp)
   L-aspartate [periplasm] + 2 H+ [periplasm] -> L-aspartate [cytosol] + 2 H+ [cytosol]

89. L-asparate transport via proton symport (3 H), periplasmatic (ASPt2_3pp)
   L-aspartate [periplasm] + 3 H+ [periplasm] -> L-aspartate [cytosol] + 3 H+ [cytosol]

90. (R)-3-hydroxybutyrate diffusion extracellular to periplasm (BHBtex)
   (R)-3-hydroxybutyrate [extracellular space] <-> (R)-3-hydroxybutyrate [periplasm]

91. Transport of (R)-3-hydroxybutanoate [extraorganism-cytosol](passive), periplasmatic (BHBtppp)
   (R)-3-hydroxybutyrate [periplasm] <-> (R)-3-hydroxybutyrate [cytosol]

92. Benzamide transport via proton symport, periplasm (BZAMt2rpp)
   Benzamide [periplasm] + H+ [periplasm] <-> Benzamide [cytosol] + H+ [cytosol]

93. beta-glucuronidase reaction product export Benzoate, periplasmatic (BZtepp)
   benzoate [cytosol] -> benzoate [periplasm]

94. benzoate diffusion extracellular to periplasm (BZtex)
   benzoate [extracellular space] <-> benzoate [periplasm]

95. chenodeoxycholate diffusion extracellular to periplasm (C02528tex)
   chenodeoxycholate [extracellular space] <-> chenodeoxycholate [periplasm]

96. calcium(2+) diffusion extracellular to periplasm (CA2tex), EC 3.6.3.8
   calcium(2+) [extracellular space] <-> calcium(2+) [periplasm]

97. Calcium transport via proton antiport, irreversible, periplasmatic (CAt4ipp)
   calcium(2+) [periplasm] + H+ [cytosol] -> calcium(2+) [cytosol] + H+ [periplasm]

98. Cob(I)alamin diffusion extracellular to periplasm (CBL1tex)
   Cob(I)alamin [extracellular space] <-> Cob(I)alamin [periplasm]

99. Cob(1)alamin transport via ABC system, periplasmatic (CBL1abcpp), EC 3.6.3.33
   ATP [cytosol] + Cob(I)alamin [periplasm] + H2O [cytosol] -> ADP [cytosol] + Cob(I)alamin [cytosol] + H+ [cytosol] + phosphate [cytosol]

100. Cobalamin secretion, periplasmatic (CBl1tepp)
   Cob(I)alamin [cytosol] -> Cob(I)alamin [periplasm]

101. Cob(II)alamin diffusion extracellular to periplasm (CBL2tex)
   Cob(II)alamin [extracellular space] <-> Cob(II)alamin [periplasm]

102. Cob(II)alamin transport via ABC system, periplasmatic (CBL2abcpp)
   ATP [cytosol] + Cob(II)alamin [periplasm] + H2O [cytosol] -> ADP [cytosol] + Cob(II)alamin [cytosol] + H+ [cytosol] + phosphate [cytosol]

103. cadmium transport out via ABC system, periplasmatic (CD2abc1pp)
   ATP [cytosol] + Cadmium [cytosol] + H2O [cytosol] -> ADP [cytosol] + Cadmium [periplasm] + H+ [cytosol] + phosphate [cytosol]

104. Cadmium diffusion extracellular to periplasm (CD2tex)
   Cadmium [extracellular space] <-> Cadmium [periplasm]

105. L-cysteinylglycine diffusion extracellular to periplasm (CGLYtex)
   L-cysteinylglycine [extracellular space] <-> L-cysteinylglycine [periplasm]

106. L-cysteinylglycine transport via ABC system, periplasmatic (CGLYabcpp)
   ATP [cytosol] + L-cysteinylglycine [periplasm] + H2O [cytosol] -> ADP [cytosol] + L-cysteinylglycine [cytosol] + H+ [cytosol] + phosphate [cytosol]

107. Chloramphenicol diffusion extracellular to periplasm (CHLPHNCLtex)
   Chloramphenicol [extracellular space] <-> Chloramphenicol [periplasm]

108. Cholate diffusion extracellular to periplasm (CHOLATEtex)
   Cholate [extracellular space] <-> Cholate [periplasm]

109. Citrate diffusion extracellular to periplasm (CITtex)
   Citrate [extracellular space] <-> Citrate [periplasm]

110. citrate transport in via proton symport, periplasmatic (CITt2pp)
   Citrate [periplasm] + H+ [periplasm] -> Citrate [cytosol] + H+ [cytosol]

111. Citrate transport via succinate antiport, periplasmatic (CITt7pp)
   Citrate [periplasm] + Succinate [cytosol] <-> Citrate [cytosol] + Succinate [periplasm]

112. succinate transport via proton symport (2 H), periplasmatic (SUCCt2_2pp)
   2 H+ [periplasm] + Succinate [periplasm] -> 2 H+ [cytosol] + Succinate [cytosol]

113. Succinate transport via diffusion, periplasmatic (SUCCtpp)
   Succinate [cytosol] <-> Succinate [periplasm]

114. Succintate transport via proton symport (3 H), periplasmatic (SUCCt2_3pp)
   3 H+ [periplasm] + Succinate [periplasm] -> 3 H+ [cytosol] + Succinate [cytosol]

115. Succinate diffusion extracellular to periplasm (SUCCtex)
   Succinate [extracellular space] <-> Succinate [periplasm]

116. Chloride diffusion extracellular to periplasm (CLtex)
   Chloride [extracellular space] <-> Chloride [periplasm]

117. Major Facilitator(MFS) TCDB:2.A.1.14.6, periplasmatic (r2137pp)
   Chloride [periplasm] <-> Chloride [cytosol]

118. carbon dioxide diffusion extracellular to periplasm (CO2tex)
   CO2 [extracellular space] <-> CO2 [periplasm]

119. CO2 Transporter via Diffusion, periplasmatic (CO2tpp)
   CO2 [periplasm] <-> CO2 [cytosol]

120. Co2+ diffusion extracellular to periplasm (COBALT2tex)
   Co2+ [extracellular space] <-> Co2+ [periplasm]

121. cobalt transport in/out via permease (no H+), periplasmatic (COBALTt5pp)
   Co2+ [cytosol] <-> Co2+ [periplasm]

122. L-Carnitine diffusion extracellular to periplasm (CRNtex)
   L-Carnitine [extracellular space] <-> L-Carnitine [periplasm]

123. Carnitine/butyrobetaine antiporter, periplasmatic (CRNt7pp)
   L-Carnitine [periplasm] + gamma-butyrobetaine [cytosol] <-> L-Carnitine [cytosol] + gamma-butyrobetaine [periplasm]

124. gamma-butyrobetaine diffusion extracellular to periplasm (GBBTNtex)
   gamma-butyrobetaine [extracellular space] <-> gamma-butyrobetaine [periplasm]

125. cytosine diffusion extracellular to periplasm (CSNtex)
   cytosine [extracellular space] <-> cytosine [periplasm]

126. cytosine transport in via proton symport, periplasmatic (CSNt2pp)
   cytosine [periplasm] + H+ [periplasm] -> cytosine [cytosol] + H+ [cytosol]

127. crotonobetaine diffusion extracellular to periplasm (CTBTtex)
   crotonobetaine [extracellular space] <-> crotonobetaine [periplasm]

128. Crotonobetaine transport, periplasmatic (CTBTtpp)
   crotonobetaine [cytosol] -> crotonobetaine [periplasm]

129. Cu2+ diffusion extracellular to periplasm (CU2tex)
   Cu2+ [extracellular space] <-> Cu2+ [periplasm]

130. Copper transport via ABC system, periplasmatic (Cuabcpp)
   ATP [cytosol] + Cu2+ [periplasm] + H2O [cytosol] -> ADP [cytosol] + Cu2+ [cytosol] + H+ [cytosol] + phosphate [cytosol]

131. Copper export via ATPase, periplasmatic (Cut1pp)
   ATP [cytosol] + Cu2+ [cytosol] + H2O [cytosol] -> ADP [cytosol] + Cu2+ [periplasm] + H+ [cytosol] + phosphate [cytosol]

132. L-cysteine diffusion extracellular to periplasm (CYS_Ltex)
   L-cysteine [extracellular space] <-> L-cysteine [periplasm]

133. L-cysteine reversible transport via proton symport, periplasmatic (CYSt2rpp)
   L-cysteine [periplasm] + H+ [periplasm] <-> L-cysteine [cytosol] + H+ [cytosol]

134. Cytidine diffusion extracellular to periplasm (CYTDtex)
   Cytidine [extracellular space] <-> Cytidine [periplasm]

135. Cytidine Transport in via Proton Symport, Reversible, periplasmatic (CYTDt2rpp)
   Cytidine [periplasm] + H+ [periplasm] <-> Cytidine [cytosol] + H+ [cytosol]

136. Clonazepam diffusion extracellular to periplasm (CZPtex)
   Clonazepam [extracellular space] <-> Clonazepam [periplasm]

137. 2-deoxyadenosine diffusion extracellular to periplasm (DAD_2tex)
   2-deoxyadenosine [extracellular space] <-> 2-deoxyadenosine [periplasm]

138. deoxyadenosine transport in via proton symport reversible, periplasmatic (DADNt2rpp)
   2-deoxyadenosine [periplasm] + H+ [periplasm] <-> 2-deoxyadenosine [cytosol] + H+ [cytosol]

139. deoxycholic acid diffusion extracellular to periplasm (DCHACtex)
   deoxycholic acid [extracellular space] <-> deoxycholic acid [periplasm]

140. Deoxycytidine diffusion extracellular to periplasm (DCYTtex)
   Deoxycytidine [extracellular space] <-> Deoxycytidine [periplasm]

141. deoxycytidine transport in via proton symport reversible, periplasmatic (DCYTt2rpp)
   Deoxycytidine [periplasm] + H+ [periplasm] <-> Deoxycytidine [cytosol] + H+ [cytosol]

142. Gemcitabine diffusion extracellular to periplasm (DFDCYTDtex)
   Gemcitabine [extracellular space] <-> Gemcitabine [periplasm]

143. Cytidine Deaminase (Gemcitabine), periplasmatic (DFDCYTDDepp)
   Gemcitabine + H2O + H+ -> 2,2-Difluorodeoxyuridine + Ammonium  (periplasm)

144. 2,2-Difluorodeoxyuridine diffusion extracellular to periplasm (DFDURItex)
   2,2-Difluorodeoxyuridine [extracellular space] <-> 2,2-Difluorodeoxyuridine [periplasm]

145. glycochenodeoxycholate diffusion extracellular to periplasm (DGCHOLtex)
   glycochenodeoxycholate [extracellular space] <-> glycochenodeoxycholate [periplasm]

146. Deoxyguanosine diffusion extracellular to periplasm (DGSNtex)
   Deoxyguanosine [extracellular space] <-> Deoxyguanosine [periplasm]

147. deoxyguanosine transport in via proton symport, periplasmatic (DGSNt2pp)
   Deoxyguanosine [periplasm] + H+ [periplasm] -> Deoxyguanosine [cytosol] + H+ [cytosol]

148. 5,6-Dihydro-5-fluorouracil diffusion extracellular to periplasm (DH5FURAtex)
   5,6-Dihydro-5-fluorouracil [extracellular space] <-> 5,6-Dihydro-5-fluorouracil [periplasm]

149. 5,6-Dihydro 5-Fluoro Uracil Transport via Faciliated Diffusion, periplasmatic (DH5FURAtpp)
   5,6-Dihydro-5-fluorouracil [periplasm] <-> 5,6-Dihydro-5-fluorouracil [cytosol]

150. Deoxyinosine diffusion extracellular to periplasm (DINtex)
   Deoxyinosine [extracellular space] <-> Deoxyinosine [periplasm]

151. deoxyinosine transport in via proton symport, periplasmatic (DINSt2pp)
   Deoxyinosine [periplasm] + H+ [periplasm] -> Deoxyinosine [cytosol] + H+ [cytosol]

152. Dimethyl sulfoxide diffusion extracellular to periplasm (DMSOtex)
   Dimethyl sulfoxide [extracellular space] <-> Dimethyl sulfoxide [periplasm]

153. Dimethyl sulfide diffusion extracellular to periplasm (DMStex)
   Dimethyl sulfide [extracellular space] <-> Dimethyl sulfide [periplasm]

154. 2-deoxy-D-ribose diffusion extracellular to periplasm (DRIBtex)
   2-deoxy-D-ribose [extracellular space] <-> 2-deoxy-D-ribose [periplasm]

155. Deoxyribose transport via ABC system, periplasmatic (DRIBabcpp)
   ATP [cytosol] + 2-deoxy-D-ribose [periplasm] + H2O [cytosol] -> ADP [cytosol] + 2-deoxy-D-ribose [cytosol] + H+ [cytosol] + phosphate [cytosol]

156. Deoxyuridine diffusion extracellular to periplasm (DURItex)
   Deoxyuridine [extracellular space] <-> Deoxyuridine [periplasm]

157. deoxyuridine transport in via proton symport, periplasmatic (DURIt2pp)
   Deoxyuridine [periplasm] + H+ [periplasm] -> Deoxyuridine [cytosol] + H+ [cytosol]

158. etha[c] diffusion extracellular to periplasm (ETHAtex)
   Ethanolamine [extracellular space] <-> Ethanolamine [periplasm]

159. Ethanolamine transport in via proton symport, periplasmatic (ETHAt2pp)
   Ethanolamine [periplasm] + H+ [periplasm] -> Ethanolamine [cytosol] + H+ [cytosol]

160. ethanol diffusion extracellular to periplasm (ETOHtex)
   Ethanol [extracellular space] <-> Ethanol [periplasm]

161. ethanol reversible transport via proton symport, periplasmatic (ETOHt2rpp)
   Ethanol [periplasm] + H+ [periplasm] <-> Ethanol [cytosol] + H+ [cytosol]

162. 5-Fluorocytosine diffusion extracellular to periplasm (FCSNtex)
   5-Fluorocytosine [extracellular space] <-> 5-Fluorocytosine [periplasm]

163. 5-fluorocytosine transport via Faciliated Diffusion, periplasmatic (FCSNtpp)
   5-Fluorocytosine [periplasm] <-> 5-Fluorocytosine [cytosol]

164. Fe2+ diffusion extracellular to periplasm (FE2tex)
   Fe2+ [extracellular space] <-> Fe2+ [periplasm]

165. iron (II) transport via ABC system, periplasmatic (FE2abcpp)
   ATP [cytosol] + Fe2+ [periplasm] + H2O [cytosol] -> ADP [cytosol] + Fe2+ [cytosol] + H+ [cytosol] + phosphate [cytosol]

166. Fe3+ diffusion extracellular to periplasm (FE3tex)
   Fe3+ [extracellular space] <-> Fe3+ [periplasm]

167. iron (III) transport via ABC system, periplasmatic (FE3abcpp), EC 3.6.3.30
   ATP [cytosol] + Fe3+ [periplasm] + H2O [cytosol] -> ADP [cytosol] + Fe3+ [cytosol] + H+ [cytosol] + phosphate [cytosol]

168. Ferrichrome diffusion extracellular to periplasm (FECRMtex)
   Ferrichrome [extracellular space] <-> Ferrichrome [periplasm]

169. Ferrichrome transport via ABC module, periplasmatic (FECRMabcpp), EC 3.6.3.34
   ATP [cytosol] + Ferrichrome [periplasm] + H2O [cytosol] -> ADP [cytosol] + Ferrichrome [cytosol] + H+ [cytosol] + phosphate [cytosol]

170. Formate diffusion extracellular to periplasm (FORtex)
   Formate [extracellular space] <-> Formate [periplasm]

171. formate transport in via proton symport, periplasmatic (FORt2rpp)
   Formate [periplasm] + H+ [periplasm] <-> Formate [cytosol] + H+ [cytosol]

172. D-Fructose diffusion extracellular to periplasm (FRUtex)
   D-Fructose [extracellular space] <-> D-Fructose [periplasm]

173. D-fructose transport via PEP:Pyr PTS, periplasmatic (FRUptspp)
   D-Fructose [periplasm] + Phosphoenolpyruvate [cytosol] -> D-Fructose 1-phosphate [cytosol] + Pyruvate [cytosol]

174. L-Fucose 1-phosphate diffusion extracellular to periplasm (FUC1P_Ltex)
   L-Fucose 1-phosphate [extracellular space] <-> L-Fucose 1-phosphate [periplasm]

175. Fucose 1-phosphate transport via phosphate antiport, periplasmatic (F1PPtpp)
   L-Fucose 1-phosphate [periplasm] + 2 phosphate [cytosol] <-> L-Fucose 1-phosphate [cytosol] + 2 phosphate [periplasm]

176. L-fucose diffusion extracellular to periplasm (FUC_Ltex)
   L-fucose [extracellular space] <-> L-fucose [periplasm]

177. L-fucose transport via proton symport (2 per proton), periplasmatic (FUCt2_1pp)
   2 L-fucose [periplasm] + H+ [periplasm] <-> 2 L-fucose [cytosol] + H+ [cytosol]

178. Fumarate diffusion extracellular to periplasm (FUMtex)
   Fumarate [extracellular space] <-> Fumarate [periplasm]

179. Fumarate transport via proton symport (2 H), periplasmatic (FUMt2_2pp)
   Fumarate [periplasm] + 2 H+ [periplasm] -> Fumarate [cytosol] + 2 H+ [cytosol]

180. fumarate reversible transport via symport, periplasmatic (FUMt2rpp)
   Fumarate [periplasm] + H+ [periplasm] <-> Fumarate [cytosol] + H+ [cytosol]

181. D-Glucose 6-phosphate diffusion extracellular to periplasm (G6Ptex)
   D-Glucose 6-phosphate [extracellular space] <-> D-Glucose 6-phosphate [periplasm]

182. Glucose-6-phosphate transport via phosphate antiport, periplasmatic (G6Pt6_2pp)
   D-Glucose 6-phosphate [periplasm] + 2 phosphate [cytosol] -> D-Glucose 6-phosphate [cytosol] + 2 phosphate [periplasm]

183. D-Galactonate diffusion extracellular to periplasm (GALCTN_Dtex)
   D-Galactonate [extracellular space] <-> D-Galactonate [periplasm]

184. D-galactonate transport via proton symport, reversible, periplasmatic (GALCTNt2rpp)
   D-Galactonate [periplasm] + H+ [periplasm] <-> D-Galactonate [cytosol] + H+ [cytosol]

185. D-Galactarate diffusion extracellular to periplasm (GALCT_Dtex)
   D-Galactarate [extracellular space] <-> D-Galactarate [periplasm]

186. galactarate transport in via proton symport, periplasmatic (GALACtpp)
   D-Galactarate [periplasm] + H+ [periplasm] <-> D-Galactarate [cytosol] + H+ [cytosol]

187. galactitol diffusion extracellular to periplasm (GALTtex)
   galactitol [extracellular space] <-> galactitol [periplasm]

188. Galactitol transport via PEP:Pyr PTS, periplasmatic (GALTptspp)
   galactitol [periplasm] + Phosphoenolpyruvate [cytosol] -> Galactitol 1-phosphate [cytosol] + Pyruvate [cytosol]

189. galacturonate transport in via proton symport, periplasmatic (GALURt2rpp)
   D-Galacturonate [cytosol] + H+ [cytosol] <-> D-Galacturonate [periplasm] + H+ [periplasm]

190. D-Galacturonate diffusion extracellular to periplasm (GALURtex)
   D-Galacturonate [extracellular space] <-> D-Galacturonate [periplasm]

191. D-Galactose diffusion extracellular to periplasm (GALtex)
   D-Galactose [extracellular space] <-> D-Galactose [periplasm]

192. D-galactose transport via ABC system, periplasmatic (GALabcpp), EC 3.6.3.17
   ATP [cytosol] + D-Galactose [periplasm] + H2O [cytosol] -> ADP [cytosol] + D-Galactose [cytosol] + H+ [cytosol] + phosphate [cytosol]

193. D-Galactose Transport via Proton Symport, periplasmatic (GALt2_2pp)
   D-Galactose [periplasm] + 2 H+ [periplasm] <-> D-Galactose [cytosol] + 2 H+ [cytosol]

194. D-Glucosamine diffusion extracellular to periplasm (GAMtex)
   D-Glucosamine [extracellular space] <-> D-Glucosamine [periplasm]

195. D-glucosamine transport via PEP:Pyr PTS, periplasmatic (GAMptspp)
   D-Glucosamine [periplasm] + Phosphoenolpyruvate [cytosol] -> D-Glucosamine 6-phosphate [cytosol] + Pyruvate [cytosol]

196. glucosamine transport (proton symport), periplasmatic (GAMt2rpp)
   D-Glucosamine [periplasm] + H+ [periplasm] <-> D-Glucosamine [cytosol] + H+ [cytosol]

197. gamma-butyrobetaine transport, periplasmatic (GBBTNtpp)
   gamma-butyrobetaine [cytosol] -> gamma-butyrobetaine [periplasm]

198. glycolaldehyde diffusion extracellular to periplasm (GCALDtex)
   glycolaldehyde [extracellular space] <-> glycolaldehyde [periplasm]

199. Glycoaldehydye reversible transport, periplasmatic (GCALDtpp)
   glycolaldehyde [periplasm] <-> glycolaldehyde [cytosol]

200. Glycocholate diffusion extracellular to periplasm (GCHOLAtex)
   glycocholate [extracellular space] <-> glycocholate [periplasm]

201. D-gluconate diffusion extracellular to periplasm (GLCNtex)
   D-gluconate [extracellular space] <-> D-gluconate [periplasm]

202. D-gluconate transport via proton symport, reversible, periplasmatic (GLCNt2rpp)
   D-gluconate [periplasm] + H+ [periplasm] <-> D-gluconate [cytosol] + H+ [cytosol]

203. D-glucarate(2-) diffusion extracellular to periplasm (GLCRtex)
   D-glucarate(2-) [extracellular space] <-> D-glucarate(2-) [periplasm]

204. glucarate transport in via proton symport, periplasmatic (GLCRt2pp)
   D-glucarate(2-) [periplasm] + H+ [periplasm] <-> D-glucarate(2-) [cytosol] + H+ [cytosol]

205. D-glucuronate diffusion extracellular to periplasm (GLCURtex)
   D-glucuronate [extracellular space] <-> D-glucuronate [periplasm]

206. glucuronate transport in via proton symport, periplasmatic (GLCURt2rpp)
   D-glucuronate [periplasm] + H+ [periplasm] <-> D-glucuronate [cytosol] + H+ [cytosol]

207. D-glucose diffusion extracellular to periplasm (GLC_Dtex)
   D-glucose [extracellular space] <-> D-glucose [periplasm]

208. D-glucose transport via ABC system, periplasmatic (GLCabcpp), EC 3.6.3.17
   ATP [cytosol] + D-glucose [periplasm] + H2O [cytosol] -> ADP [cytosol] + D-glucose [cytosol] + H+ [cytosol] + phosphate [cytosol]

209. D-glucose transport via PEP:Pyr PTS, periplasmatic (GLCptspp)
   D-glucose [periplasm] + Phosphoenolpyruvate [cytosol] -> D-Glucose 6-phosphate [cytosol] + Pyruvate [cytosol]

210. D-glucose transport in via proton symport, periplasmatic (GLCt2pp)
   D-glucose [periplasm] + H+ [periplasm] -> D-glucose [cytosol] + H+ [cytosol]

211. L-glutamine diffusion extracellular to periplasm (GLN_Ltex)
   L-glutamine [extracellular space] <-> L-glutamine [periplasm]

212. L-glutamine transport via ABC system, periplasmatic (GLNabcpp), EC 3.6.3.21
   ATP [cytosol] + L-glutamine [periplasm] + H2O [cytosol] -> ADP [cytosol] + L-glutamine [cytosol] + H+ [cytosol] + phosphate [cytosol]

213. L-glutamate diffusion extracellular to periplasm (GLU_Ltex)
   L-glutamate [extracellular space] <-> L-glutamate [periplasm]

214. L-glutamate transport via ABC system, periplasmatic (GLUabcpp), EC 3.6.3.21
   ATP [cytosol] + L-glutamate [periplasm] + H2O [cytosol] -> ADP [cytosol] + L-glutamate [cytosol] + H+ [cytosol] + phosphate [cytosol]

215. L-glutamate transport via proton symport, reversible, periplasmatic (GLUt2rpp)
   L-glutamate [periplasm] + H+ [periplasm] <-> L-glutamate [cytosol] + H+ [cytosol]

216. Major Facilitator (Mfs) Tcdb:2.A.18.6.3, periplasmatic (r1144pp)
   L-glutamate [periplasm] + Sodium [periplasm] -> L-glutamate [cytosol] + Sodium [cytosol]

217. Glycyl-L-asparagine diffusion extracellular to periplasm (GLYASNtex)
   Glycyl-L-asparagine [extracellular space] <-> Glycyl-L-asparagine [periplasm]

218. Glycyl-L-asparagine transport via ABC system, periplasmatic (GLYASNabcpp)
   ATP [cytosol] + Glycyl-L-asparagine [periplasm] + H2O [cytosol] -> ADP [cytosol] + Glycyl-L-asparagine [cytosol] + H+ [cytosol] + phosphate [cytosol]